One subsystem of AGORA2 Streptococcus agalactiae LMG 15090, a genome-scale metabolic model of Streptococcus agalactiae LMG 15090, version 2.01: 10 reactions and 18 genes.

1. tRNA uracil 4-sulfurtransferase
   Adenylyl-[ThiS protein] + S-sulfanylcysteine-[IscS protein] + NADPH ⇌ AMP + HS-[IscS protein] + NADP+ + Thiocarboxy-[ThiS protein]  (cytosol)
   Genes: 1105276.3.1777_21.peg

2. thiazole phosphate synthesis
   ATP + L-cysteine + 1-deoxy-D-xylulose 5-phosphate + L-tyrosine → 4-Hydroxy-benzyl alcohol + 4-Methyl-5-(2-phosphoethyl)-thiazole + L-alanine + AMP + CO2 + H2O + H+ + Diphosphate  (cytosol)
   Genes: unknown gene and (WP_000639603.1 or WP_000863501.1 or WP_000173347.1 or SAG0086_RS111300 or WP_000638895.1) and unknown genes

3. thiamine-phosphate diphosphorylase, EC 2.5.1.3
   2-Methyl-4-amino-5-hydroxymethylpyrimidine diphosphate + 4-Methyl-5-(2-phosphoethyl)-thiazole + H+ → Diphosphate + Thiamin monophosphate  (cytosol)
   Genes: SAG0086_RS113320

4. thiamine-phosphate kinase, EC 2.7.4.16
   ATP + Thiamin monophosphate → ADP + Thiamine diphosphate  (cytosol)
   Genes: WP_000241520.1 or SAG0086_RS112610

5. Thiamine-phosphate diphosphorylase
   2-Methyl-4-amino-5-hydroxymethylpyrimidine diphosphate + 4-Methyl-5-[2-(phosphonooxy)ethyl]-1,3-thiazole-2-carboxylate + 2 H+ ⇌ CO2 + Diphosphate + Thiamin monophosphate  (cytosol)
   Genes: 1105276.3.1574_5.peg

6. Thiamin Pyrophosphokinase (Ec 2.7.6.2)
   ATP + Thiamin → AMP + H+ + Thiamine diphosphate  (cytosol)
   Genes: SAG0086_RS118930

7. thiaminase, EC 3.5.99.2
   H2O + Thiamin → 4-Amino-5-hydroxymethyl-2-methylpyrimidine + 4-Methyl-5-(2-hydroxyethyl)-thiazole + H+  (cytosol)
   Genes: SAG0086_RS0110815 or (SAG0086_RS113515 or WP_001263956.1)

8. hydroxymethylpyrimidine kinase (ATP), EC 2.7.1.49
   4-Amino-5-hydroxymethyl-2-methylpyrimidine + ATP → 4-Amino-2-methyl-5-phosphomethylpyrimidine + ADP + H+  (cytosol)
   Genes: SAG0086_RS113330

9. phosphomethylpyrimidine kinase, EC 2.7.4.7
   4-Amino-2-methyl-5-phosphomethylpyrimidine + ATP → 2-Methyl-4-amino-5-hydroxymethylpyrimidine diphosphate + ADP  (cytosol)
   Genes: 1105276.3.1572_18.peg

10. hydroxyethylthiazole kinase, EC 2.7.1.50
   4-Methyl-5-(2-hydroxyethyl)-thiazole + ATP → 4-Methyl-5-(2-phosphoethyl)-thiazole + ADP + H+  (cytosol)
   Genes: WP_000280417.1 or SAG0086_RS113325

Genes: WP_000280417.1, SAG0086_RS113325, SAG0086_RS113330, 1105276.3.1572_18.peg, 1105276.3.1777_21.peg, WP_000639603.1, WP_000863501.1, WP_000173347.1, SAG0086_RS111300, WP_000638895.1, SAG0086_RS118930, SAG0086_RS0110815, SAG0086_RS113515, WP_001263956.1, WP_000241520.1, SAG0086_RS112610, SAG0086_RS113320, 1105276.3.1574_5.peg

Subsystem: Thiamine metabolism